nanno_CCMP537_ori (svooss/iSO1949_N_oceanica-GEM): Selenoamino acid metabolism
Organism: an organism or community that the file does not name
16 reactions and 8 genes.

1. O3-Acetyl-L-serine acetate-lyase (adding hydrogen sulfide), chloroplast (ACSERLh), EC 2.5.1.47
   O-Acetyl-L-serine + Selenide ⇌ Acetate + 2 H+ + Selenocysteine  (H)
   Genes: evm.model.NODE_16034_length_57654_cov_46.603600.9

2. O-Acetylhomoserine succinate-lyase (adding cysteine), chloroplast (ACHMSSELCYSLh), EC 2.5.1.48
   O-Acetyl-L-homoserine + Selenocysteine → Acetate + Selenocystathionine  (H)
   Genes: evm.model.NODE_2203_length_77821_cov_30.681860.11

3. Selenocystathionine L-homocysteine-lyase (deaminating), chloroplast (SELCYSTLh), EC 4.4.1.8
   H2O + Selenocystathionine → H+ + Ammonium + Pyruvate + Selenohomocysteine  (H)
   Genes: evm.model.NODE_1340_length_17342_cov_42.998672.2 Closed in the default model.

4. O-Phosphorylhomoserine succinate-lyase (adding cysteine), chloroplast (PHOMSELCYSLh), EC 2.5.1
   H+ + O-Phospho-L-homoserine + Selenocysteine → Phosphate + Selenocystathionine  (H)
   Genes: evm.model.NODE_2203_length_77821_cov_30.681860.11

5. O-Succinyl-L-homoserine succinate-lyase (adding cysteine), chloroplast (SUCHMSSELCYSLh), EC 2.5.1.48
   Selenocysteine + O-Succinyl-L-homoserine → Selenocystathionine + Succinate  (H)
   Genes: evm.model.NODE_2203_length_77821_cov_30.681860.11

6. O3-Acetyl-L-serine acetate-lyase (adding hydrogen sulfide), mitochondria (ACSERLm), EC 2.5.1.47
   O-Acetyl-L-serine + Selenide ⇌ Acetate + 2 H+ + Selenocysteine  (mitochondrion)
   Genes: evm.model.NODE_16034_length_57654_cov_46.603600.9

7. Se-Adenosylselenohomocysteine hydrolase (SEAHCYSHYD), EC 3.3.1.1
   H2O + Se-Adenosylselenohomocysteine ⇌ Adenosine + H+ + Selenohomocysteine  (cytoplasm)
   Genes: evm.model.NODE_2080_length_84521_cov_33.951492.8

8. selenocysteine---tRNA ligase (SECYSTL), EC 6.1.1.11
   ATP + L-Serine + tRNA(Sec) → AMP + H+ + Diphosphate + L-Seryl-tRNA(Sec)  (mitochondrion)
   Genes: evm.model.NODE_1707_length_42609_cov_28.435213.13

9. Selenocysteine synthase (SLCS), EC 2.9.1.1
   Selenophosphate + L-Seryl-tRNA(Sec) → Phosphate + L-Selenocysteinyl-tRNA(Sec)  (mitochondrion)

10. selenide, water dikinase (SLDK), EC 2.7.9.3
   ATP + H2O + Selenide → AMP + 2 H+ + Phosphate + Selenophosphate  (mitochondrion)
   Genes: NSV4U001463.m.16721

11. O-Acetylhomoserine succinate-lyase (adding cysteine), cytosol (ACHMSSELCYSL), EC 2.5.1.48
   O-Acetyl-L-homoserine + Selenocysteine → Acetate + Selenocystathionine  (cytoplasm)
   Genes: evm.model.NODE_2203_length_77821_cov_30.681860.11

12. O3-Acetyl-L-serine acetate-lyase (adding hydrogen sulfide), cytosol (ACSERL), EC 2.5.1.47
   O-Acetyl-L-serine + Selenide ⇌ Acetate + 2 H+ + Selenocysteine  (cytoplasm)
   Genes: NSV4U009972.m.28749 or evm.model.NODE_16034_length_57654_cov_46.603600.9

13. O-Phosphorylhomoserine succinate-lyase (adding cysteine), cytosol (PHOMSELCYSL), EC 2.5.1
   H+ + O-Phospho-L-homoserine + Selenocysteine → Phosphate + Selenocystathionine  (cytoplasm)
   Genes: evm.model.NODE_2203_length_77821_cov_30.681860.11

14. Selenocystathionine L-homocysteine-lyase (deaminating), cytosol (SELCYSTL), EC 4.4.1.8
   H2O + Selenocystathionine → H+ + Ammonium + Pyruvate + Selenohomocysteine  (cytoplasm)
   Genes: evm.model.NODE_1340_length_17342_cov_42.998672.2 Closed in the default model.

15. Selenocysteine reductase (SELCYSLY2)
   H+ + Pyridoxine phosphate + Selenocysteine → L-Alanine + Pyridoxal phosphate + Selenide  (cytoplasm)
   Genes: NSV4U002362.m.18252

16. O-Succinyl-L-homoserine succinate-lyase (adding cysteine), cytosol (SUCHMSSELCYSL), EC 2.5.1.48
   Selenocysteine + O-Succinyl-L-homoserine → Selenocystathionine + Succinate  (cytoplasm)
   Genes: evm.model.NODE_2203_length_77821_cov_30.681860.11